One subsystem of AGORA2 Corynebacterium variabile Mu292, a genome-scale metabolic model of Corynebacterium variabile Mu292, version 2.01: 9 reactions and 9 genes.

- D-Erythrose 4-phosphate + H2O + Phosphoenolpyruvate → 2-Dehydro-3-deoxy-D-arabino-heptonate 7-phosphate + phosphate in the cytosol. 3-deoxy-D-arabino-heptulosonate 7-phosphate synthetase (EC 4.1.2.15), encoded by unknown gene and CVAR292_RS02855 and unknown gene.
- 2-Dehydro-3-deoxy-D-arabino-heptonate 7-phosphate → 3-Dehydroquinate + phosphate in the cytosol. 3-dehydroquinate synthase (EC 4.2.3.4), encoded by CVAR292_RS09065.
- 3-Dehydroquinate → 3-Dehydroshikimate + H2O in the cytosol. 3-dehydroquinate dehydratase, irreversible (EC 4.2.1.10), encoded by CVAR292_RS09070.
- 3-Dehydroshikimate + H+ + NADPH ⇌ NADP+ + Shikimate in the cytosol. shikimate dehydrogenase (EC 1.1.1.25), encoded by CVAR292_RS09050.
- L-Arogenate + Oxaloacetate ⇌ L-aspartate + Prephenate in the cytosol. L-arogenate:2-oxoglutarate aminotransferase (EC 2.6.1.57), encoded by CVAR292_RS01815.
- H+ + Prephenate → CO2 + H2O + keto-phenylpyruvate in the cytosol. prephenate dehydratase (EC 4.2.1.51), encoded by CVAR292_RS14075.
- 2-Oxoglutarate + L-phenylalanine ⇌ L-glutamate + keto-phenylpyruvate in the cytosol. Phenylalanine Transaminase (EC 2.6.1.1, 2.6.1.42, 2.6.1.5, 2.6.1.57, 2.6.1.58, 2.6.1.9), encoded by CVAR292_RS01815 and CVAR292_RS03145.
- Phosphoenolpyruvate + Shikimate 5-phosphate ⇌ 5-O-(1-Carboxyvinyl)-3-phosphoshikimate + phosphate in the cytosol. 3-phosphoshikimate 1-carboxyvinyltransferase (EC 2.5.1.19), encoded by CVAR292_RS00240.
- 5-O-(1-Carboxyvinyl)-3-phosphoshikimate → chorismate + phosphate in the cytosol. chorismate synthase (EC 4.2.3.5), encoded by CVAR292_RS09060.

Subsystem: Phenylalanine metabolism